One subsystem of Ectocarpus_orthofinder (natJimenez/eukaryo_methods), a genome-scale metabolic model of an organism or community that the file does not name: 10 reactions and 9 genes.

1. adenosylmethionine-8-amino-7-oxononanoate transaminase, EC 2.6.1.62
   8-Amino-7-oxononanoate + S-Adenosyl-L-methionine + H+ ⇌ S-Adenosyl-4-methylthio-2-oxobutanoate + 7,8-Diaminononanoate  (mitochondria)
   Genes: CBN79713.1

2. 3-Oxo-glutaryl-[ACP] methyl ester synthase
   Malonyl-[acyl-carrier protein] + malonyl-CoA methyl ester → CO2 + CoA + 3-Oxo-glutaryl-[acyl-carrier protein] methyl ester + H+  (mitochondria)
   Genes: (CBN77121.1) or (CBN73964.1) or (CBN77814.1) or (CBN77813.1) or (CBN77813.1)

3. 3-Oxo-glutaryl-[ACP] methyl ester reductase
   H+ + NADPH + 3-Oxo-glutaryl-[acyl-carrier protein] methyl ester → 3-Hydroxyglutaryl-[acyl-carrier protein] methyl ester + NADP+  (mitochondria)
   Genes: CBJ48414.1

4. 3-Oxo-glutaryl-[ACP] methyl ester dehydratase, EC 4.2.1.59
   3-Hydroxyglutaryl-[acyl-carrier protein] methyl ester → Enoylglutaryl-[acyl-carrier protein] methyl ester + H2O  (mitochondria)
   Genes: CBJ32128.1

5. Enoylglutaryl-[ACP] methyl ester reductase, EC 1.3.1.10
   Enoylglutaryl-[acyl-carrier protein] methyl ester + H+ + NADPH → Glutaryl-[acyl-carrier protein] methyl ester + NADP+  (mitochondria)
   Genes: CBN77155.1

6. 3-Oxo-pimeloyl-[ACP] methyl ester synthase
   Glutaryl-[acyl-carrier protein] methyl ester + Malonyl-[acyl-carrier protein] → acyl carrier protein + CO2 + 3-Oxo-pimeloyl-[acyl-carrier protein] methyl ester  (mitochondria)
   Genes: (CBN77121.1) or (CBN73964.1) or (CBN77814.1) or (CBN77813.1) or (CBN77813.1)

7. 3-Oxo-pimeloyl-[ACP] methyl ester reductase
   H+ + NADPH + 3-Oxo-pimeloyl-[acyl-carrier protein] methyl ester → 3-Hydroxypimeloyl-[acyl-carrier protein] methyl ester + NADP+  (mitochondria)
   Genes: CBJ48414.1

8. 3-Oxo-pimeloyl-[ACP] methyl ester dehydratase, EC 4.2.1.59
   3-Hydroxypimeloyl-[acyl-carrier protein] methyl ester → Enoylpimeloyl-[acyl-carrier protein] methyl ester + H2O  (mitochondria)
   Genes: CBJ32128.1

9. Enoylpimeloyl-[ACP] methyl ester reductase, EC 1.3.1.10
   Enoylpimeloyl-[acyl-carrier protein] methyl ester + H+ + NADPH → NADP+ + Pimeloyl-[acyl-carrier protein] methyl ester  (mitochondria)
   Genes: CBN77155.1

10. Biotin synthase
   Sulfur + S-Adenosyl-L-methionine + Dethiobiotin → Biotin + 5'-Deoxyadenosine + H+ + L-Methionine  (mitochondria)
   Genes: CBN74306.1

Genes: CBN79713.1, CBN77121.1, CBN73964.1, CBN77814.1, CBN77813.1, CBJ48414.1, CBJ32128.1, CBN77155.1, CBN74306.1

Subsystem: Biotin metabolism